Cardiolipin Biosynthesis CL(10:0/17:0/i-17:0/a-21:0) (SMP0178525)

Organism: Homo sapiens
Category: Metabolite Pathway / Metabolic

Reactions among these elements:
1. Dihydroxyacetone phosphate + NADH => Glycerol 3-phosphate + NAD; catalysed by Glycerol-3-phosphate dehydrogenase [NAD(+)], cytoplasmic (GPD1)
2. Decanoyl-CoA + Glycerol 3-phosphate => Coenzyme A + LysoPA(10:0/0:0); catalysed by Glycerol-3-phosphate acyltransferase (GPAM), glycerol-3-phosphate acyltransferase
3. LysoPA(10:0/0:0) + Heptadecanoyl-CoA => Coenzyme A + PA(10:0/17:0); catalysed by 1-Acyl-sn-glycerol-3-phosphate acyltransferase epsilon

Proteins:
Glycerol-3-phosphate dehydrogenase [NAD(+)], cytoplasmic (GPD1, P21695); 1-Acyl-sn-glycerol-3-phosphate acyltransferase epsilon (AGPAT5, Q9NUQ2); Phosphatidate cytidylyltransferase 2 (CDS2, O95674); CDP-diacylglycerol--glycerol-3-phosphate 3-phosphatidyltransferase, mitochondrial (PGS1, Q32NB8); Phosphatidylglycerophosphatase and protein-tyrosine phosphatase 1 (PTPMT1, Q8WUK0); Cardiolipin synthase (CRLS1, Q9UJA2); Glycerol-3-phosphate acyltransferase

Genes in the diagram:
GPAM

Metabolites:
CDP-DG(i-17:0/a-21:0); Coenzyme A; Cytidine monophosphate; Cytidine triphosphate; Decanoyl-CoA; Dihydroxyacetone phosphate; Glycerol 3-phosphate; Heptadecanoyl-CoA; Hydrogen Ion; LysoPA(10:0/0:0); NAD; NADH; PA(10:0/17:0); PG(16:0/16:0); Phosphate; Pyrophosphate; Water

Summary:
Cardiolipin (CL) is an important component of the inner mitochondrial membrane where it constitutes about 20% of the total lipid composition. It is essential for the optimal function of numerous enzymes that are involved in mitochondrial energy metabolism (Wikipedia). Cardiolipin biosynthesis occurs mainly in the mitochondria, but there also exists an alternative synthesis route for CDP-diacylglycerol that takes place in the endoplasmic reticulum. This second route may supplement this pathway. All membrane-localized enzymes are coloured dark green in the image. First, dihydroxyacetone phosphate (or glycerone phosphate) from glycolysis is used by the cytosolic enzyme glycerol-3-phosphate dehydrogenase [NAD(+)] to synthesize sn-glycerol 3-phosphate. Second, the mitochondrial outer membrane enzyme glycerol-3-phosphate acyltransferase esterifies an acyl-group to the sn-1 position of sn-glycerol 3-phosphate to form 1-acyl-sn-glycerol 3-phosphate (lysophosphatidic acid or LPA). Third, the enzyme 1-acyl-sn-glycerol-3-phosphate acyltransferase converts LPA into phosphatidic acid (PA or 1,2-diacyl-sn-glycerol 3-phosphate) by esterifying an acyl-group to the sn-2 position of the glycerol backbone. PA is then transferred to the inner mitochondrial membrane to continue cardiolipin synthesis. Fourth, magnesium-dependent phosphatidate cytidylyltransferase catalyzes the conversion of PA into CDP-diacylglycerol. Fifth, CDP-diacylglycerol--glycerol-3-phosphate 3-phosphatidyltransferase synthesizes phosphatidylglycerophosphate (PGP). Sixth, phosphatidylglycerophosphatase and protein-tyrosine phosphatase dephosphorylates PGP to form phosphatidylglycerol (PG). Last, cardiolipin synthase catalyzes the synthesis of cardiolipin by transferring a phosphatidyl group from a second CDP-diacylglycerol to PG. It requires a divalent metal cation cofactor.

References:
PMID 16678169, PMID 21173190, PMID 22409430, PMID 18238778, PMID 16460752, PMID 24549054, PMID 7772607, PMID 14702039, PMID 17974005